Cardiolipin Biosynthesis CL(i-13:0/a-15:0/18:2(9Z,11Z)/a-25:0) (SMP0055591, PW056508)

Organism: Homo sapiens
Category: Disease

Summary:
Cardiolipin (CL) is an important component of the inner mitochondrial membrane where it constitutes about 20% of the total lipid composition. It is essential for the optimal function of numerous enzymes that are involved in mitochondrial energy metabolism. (Wikipedia) Cardiolipin biosynthesis occurs mainly in the mitochondria, but there also exists an alternative synthesis route for CDP-diacylglycerol that takes place in the endoplasmic reticulum. This second route may supplement this pathway. All membrane-localized enzymes are coloured dark green in the image. First, dihydroxyacetone phosphate (or glycerone phosphate) from glycolysis is used by the cytosolic enzyme glycerol-3-phosphate dehydrogenase [NAD(+)] to synthesize sn-glycerol 3-phosphate. Second, the mitochondrial outer membrane enzyme glycerol-3-phosphate acyltransferase esterifies an acyl-group to the sn-1 position of sn-glycerol 3-phosphate to form 1-acyl-sn-glycerol 3-phosphate (lysophosphatidic acid or LPA). Third, the enzyme 1-acyl-sn-glycerol-3-phosphate acyltransferase converts LPA into phosphatidic acid (PA or 1,2-diacyl-sn-glycerol 3-phosphate) by esterifying an acyl-group to the sn-2 position of the glycerol backbone. PA is then transferred to the inner mitochondrial membrane to continue cardiolipin synthesis. Fourth, magnesium-dependent phosphatidate cytidylyltransferase catalyzes the conversion of PA into CDP-diacylglycerol. Fifth, CDP-diacylglycerol--glycerol-3-phosphate 3-phosphatidyltransferase synthesizes phosphatidylglycerophosphate (PGP). Sixth, phosphatidylglycerophosphatase and protein-tyrosine phosphatase dephosphorylates PGP to form phosphatidylglycerol (PG). Last, cardiolipin synthase catalyzes the synthesis of cardiolipin by transferring a phosphatidyl group from a second CDP-diacylglycerol to PG. It requires a divalent metal cation cofactor. Newly synthesized cardiolipins undergo remodeling, a process carried out by the enzyme tafazzin. A mutated tafazzin gene disrupts this post-synthetic remodeling and causes Barth syndrome (BTHS), an X-linked human disease (PMID: 16973164). BTHS patients seem to lack acyl specificity and consequently, many potential cardiolipin species can exist (PMID: 16226238).

Steps:
1. NADH + Dihydroxyacetone phosphate + Hydrogen Ion => NAD + Glycerol 3-phosphate; catalyst: Glycerol-3-phosphate dehydrogenase [NAD(+)], cytoplasmic (GPD1)
2. Isotridecanoyl-CoA + Glycerol 3-phosphate => Coenzyme A + LPA(i-13:0/0:0); catalyst: Glycerol-3-phosphate acyltransferase 1, mitochondrial (GPAM)
3. LPA(i-13:0/0:0) + Anteisopentadecanoyl-CoA => Coenzyme A + PA(i-13:0/a-15:0); catalyst: 1-acyl-sn-glycerol-3-phosphate acyltransferase epsilon (AGPAT5)
4. Cytidine triphosphate + PA(i-13:0/a-15:0) => CDP-DG(i-13:0/a-15:0) + Pyrophosphate; catalyst: Phosphatidate cytidylyltransferase 2 (CDS2); EC 2.7.7.41
5. CDP-DG(i-13:0/a-15:0) + Glycerol 3-phosphate => PGP(i-13:0/a-15:0) + Cytidine monophosphate; catalyst: CDP-diacylglycerol--glycerol-3-phosphate 3-phosphatidyltransferase, mitochondrial (PGS1); EC 2.7.8.5
6. PGP(i-13:0/a-15:0) + Water => PG(i-13:0/a-15:0) + Phosphate; catalyst: Phosphatidylglycerophosphatase and protein-tyrosine phosphatase 1 (PTPMT1)
7. CDP-DG(18:2(9Z,11Z)/a-25:0) + PG(i-13:0/a-15:0) => Cytidine monophosphate + CL(i-13:0/a-15:0/18:2(9Z,11Z)/a-25:0); catalyst: Cardiolipin synthase (CRLS1)

Linked pathways:
Glycolysis via Dihydroxyacetone phosphate

Proteins:
Phosphatidate cytidylyltransferase 2 (CDS2, O95674); Cardiolipin synthase (CRLS1, Q9UJA2); CDP-diacylglycerol--glycerol-3-phosphate 3-phosphatidyltransferase, mitochondrial (PGS1, Q32NB8); Glycerol-3-phosphate acyltransferase 1, mitochondrial (GPAM, Q9HCL2); Glycerol-3-phosphate dehydrogenase [NAD(+)], cytoplasmic (GPD1, P21695); Phosphatidylglycerophosphatase and protein-tyrosine phosphatase 1 (PTPMT1, Q8WUK0); 1-acyl-sn-glycerol-3-phosphate acyltransferase epsilon (AGPAT5, Q9NUQ2)

Metabolites:
Anteisopentadecanoyl-CoA; CDP-DG(18:2(9Z,11Z)/a-25:0); CDP-DG(i-13:0/a-15:0); CL(i-13:0/a-15:0/18:2(9Z,11Z)/a-25:0); Coenzyme A; Cytidine monophosphate; Cytidine triphosphate; Dihydroxyacetone phosphate; Glycerol 3-phosphate; Hydrogen Ion; Isotridecanoyl-CoA; LPA(i-13:0/0:0); NAD; NADH; PA(i-13:0/a-15:0); PG(i-13:0/a-15:0); PGP(i-13:0/a-15:0); Phosphate; Pyrophosphate; Water

References:
PMID 16678169, PMID 21173190, PMID 22409430, PMID 18238778, PMID 16460752, PMID 24549054, PMID 7772607, PMID 14702039, PMID 17974005